Cholesterol metabolism in Lachnospiraceae bacterium 9 1 43BFAA
Subsystem of AGORA2 Lachnospiraceae bacterium 9 1 43BFAA, a genome-scale metabolic model of Lachnospiraceae bacterium 9 1 43BFAA, version 2.01. It holds 4 reactions and 3 genes.
Reactions are grouped by the subsystem they have in other AGORA2 strains.

1. Dimethylallyltranstransferase (DMATT), EC 2.5.1.1
   Dimethylallyl diphosphate + Isopentenyl diphosphate => Geranyl diphosphate + Diphosphate  (cytoplasm)
   Genes: unknown gene and HMPREF0987_RS00600 and unknown genes
   Rhea 22411; KEGG R01658; MetaNetX MNXR97512

2. Geranyltranstransferase (GRTT), EC 2.5.1.10
   Geranyl diphosphate + Isopentenyl diphosphate => Farnesyl diphosphate + Diphosphate  (cytoplasm)
   Genes: unknown genes and HMPREF0987_RS00600
   Rhea 19364; KEGG R02003; MetaNetX MNXR99634

3. Farnesyltranstransferase (FRTT), EC 2.5.1.29
   Farnesyl diphosphate + Isopentenyl diphosphate => 2-trans,6-trans,10-trans-geranylgeranyl diphosphate(3-) + Diphosphate  (cytoplasm)
   Genes: HMPREF0987_RS02315
   MetaNetX MNXR55435

4. Farnesyltranstransferase (Trans, Trans, Cis-Geranylgeranyl Diphosphate-Generating) (FT), EC 2.5.1.-
   Farnesyl diphosphate + Isopentenyl diphosphate => Diphosphate + trans,trans,cis-Geranylgeranyl diphosphate  (cytoplasm)
   Genes: HMPREF0987_RS00435
   MetaNetX MNXR99666

Genes: HMPREF0987_RS00600, HMPREF0987_RS02315, HMPREF0987_RS00435